Cardiolipin Biosynthesis CL(12:0/12:0/16:0/24:1(11Z)) (PW005961)

Organism: Saccharomyces cerevisiae S288C
Source: YMDB

Reactions of these enzymes among the pathway's metabolites
1. PA(12:0/12:0) + Hydrogen Ion + Cytidine triphosphate => Pyrophosphate + CDP-DG(12:0/12:0); enzyme: Phosphatidate cytidylyltransferase (CDS1), Phosphatidate cytidylyltransferase, mitochondrial (TAM41)
2. CDP-DG(12:0/12:0) + Glycerol 3-phosphate => PGP(12:0/12:0) + Hydrogen Ion + Cytidine monophosphate; enzyme: CDP-diacylglycerol--glycerol-3-phosphate 3-phosphatidyltransferase (PGS1)
3. PGP(12:0/12:0) + Water => Phosphate + PG(12:0/12:0); enzyme: Phosphatidylglycerophosphatase GEP4, mitochondrial (GEP4)
4. PG(12:0/12:0) + CDP-DG(16:0/24:1(11Z)) => Cytidine monophosphate + hydron + CL(12:0/12:0/16:0/24:1(11Z)); enzyme: Cardiolipin synthase (CRD1)
5. CL(12:0/12:0/16:0/24:1(11Z)) => 1-MLCL(0:0/12:0/12:0/16:0); enzyme: Cld1p (N1P9W4)
6. 2-MLCL(12:0/12:0/16:0/0:0) => CL(12:0/12:0/16:0/24:1(11Z)); enzyme: Taz1p (N1NWI7)

Proteins
Probable 1-acyl-sn-glycerol-3-phosphate acyltransferase (SLC1, YDL052C, P33333); Glycerol-3-phosphate O-acyltransferase 1 (GPT1, YBL011W, P32784); Glycerol-3-phosphate O-acyltransferase 2 (GPT2, YKR067W, P36148); Lysophospholipid acyltransferase (ALE1, YOR175C, Q08548); CDP-diacylglycerol--glycerol-3-phosphate 3-phosphatidyltransferase (PGS1, YCL004W, P25578); Phosphatidate cytidylyltransferase (CDS1, YBR029C, P38221); Cardiolipin synthase (CRD1, YDL142C, Q07560); Lipase 5 (TGL5, YOR081C, Q12043); Lipase 4 (TGL4, YKR089C, P36165); Phosphatidylglycerophosphatase GEP4, mitochondrial (GEP4, YHR100C, P38812); Taz1p (N1NWI7); Cld1p (N1P9W4); Mitochondrial distribution and morphology protein 35 (MDM35, YKL053C-A, O60200); Mitochondrial distribution and morphology protein 10 (MDM10, YAL010C, P18409); Maintenance of mitochondrial morphology protein 1 (MMM1, YLL006W, P41800); Mitochondrial distribution and morphology protein 34 (MDM34, YGL219C, P53083); Phosphatidate cytidylyltransferase, mitochondrial (TAM41, YGR046W, P53230); Protein UPS1, mitochondrial (UPS1, YLR193C, Q05776); Lysophosphatidic acid:oleoyl-CoA acyltransferase 1 (LOA1, YPR139C, Q06508); Mitochondrial distribution and morphology protein 12 (MDM12, YOL009C, Q92328)

Metabolites
Coenzyme A; Glycerol 3-phosphate; Pyrophosphate; LPA(16:0/0:0); Cytidine triphosphate; Palmityl-CoA; Dihydroxyacetone phosphate; Cytidine monophosphate; NADPH; NADP; hexadec-2-enoyl-CoA; palmitoyl-CoA; hydron; water; phosphate; PA(16:0/16:1(9Z)); CL(12:0/12:0/16:0/24:1(11Z)); 1-MLCL(0:0/12:0/12:0/16:0); 2-MLCL(12:0/12:0/16:0/0:0); CDP-DG(12:0/12:0); CDP-DG(16:0/24:1(11Z)); PA(12:0/12:0); PG(12:0/12:0); Glycerone phosphate; PGP(12:0/12:0)